One subsystem of 382_genome (pavan-kumar-s/community_modelling), a genome-scale metabolic model of an organism or community that the file does not name: 3 reactions and 2 genes.

reaction | equation | compartment | EC | gene rule | PMID
2-dehydro-3-deoxy-D-galactonate-6-phosphate D-glyceraldehyde-3-phosphate-lyase (pyruvate-forming) | 2-Dehydro-3-deoxy-D-galactonate 6-phosphate <=> Pyruvate + Glyceraldehyde3-phosphate | cytosol | 4.1.2.55, 4.1.2.14 | NODE_1_413075_412437 or NODE_1_2433759_2433145 | -
2-dehydro-3-deoxy-D-gluconate-6-phosphate D-glyceraldehyde-3-phosphate-lyase | 2-Keto-3-deoxy-6-phosphogluconate <=> Pyruvate + Glyceraldehyde3-phosphate | cytosol | 4.1.2.55, 4.1.2.14 | NODE_1_413075_412437 | -
D-4-Hydroxy-2-oxoglutarate glyoxylate-lyase | (2R)-2-hydroxy-4-oxopentanedioate <=> Pyruvate + Glyoxalate | cytosol | 4.1.2.55, 4.1.2.14 | NODE_1_413075_412437 | -

Subsystem: D-glucosaminate degradation